De Novo Triacylglycerol Biosynthesis TG(i-21:0/21:0/8:0) (SMP0148276)

Organism: Mus musculus
Category: Metabolite Pathway / Metabolic

Summary:
A triglyceride (TG, triacylglycerol, TAG, or triacylglyceride) is an ester derived from glycerol and three fatty acids. Triglycerides are the main constituents of body fat in humans and other animals, as well as vegetable fat. They are also present in the blood to enable the bidirectional transference of adipose fat and blood glucose from the liver, and are a major component of human skin oils. (Wikipedia) De novo biosynthesis of triglycerides is also known as the phosphatidic acid pathway, and it is mainly associated with the liver and adipose tissue. All membrane-localized enzymes are coloured dark green in the image. First, dihydroxyacetone phosphate (or glycerone phosphate) from glycolysis is used by the cytosolic enzyme glycerol-3-phosphate dehydrogenase [NAD(+)] to synthesize sn-glycerol 3-phosphate. Second, the mitochondrial outer membrane enzyme glycerol-3-phosphate acyltransferase esterifies an acyl-group to the sn-1 position of sn-glycerol 3-phosphate to form 1-acyl-sn-glycerol 3-phosphate (lysophosphatidic acid or LPA). The next three steps are localized to the endoplasmic reticulum membrane. The enzyme 1-acyl-sn-glycerol-3-phosphate acyltransferase converts LPA into phosphatidic acid (1,2-diacyl-sn-glycerol 3-phosphate) by esterifying an acyl-group to the sn-2 position of the glycerol backbone. Next, magnesium-dependent phosphatidate phosphatase catalyzes the conversion of phosphatidic acid into diacylglycerol. Last, the enzyme diacylglycerol O-acyltransferase synthesizes triacylglycerol from diacylglycerol and a fatty acyl-CoA.

Proteins:
Glycerol-3-phosphate dehydrogenase [NAD(+)], cytoplasmic (Gpd1, P13707)

Metabolites:
Coenzyme A; DG(i-21:0/21:0/0:0); Dihydroxyacetone phosphate; Glycerol 3-phosphate; Heneicosanoyl-CoA; Hydrogen Ion; Isoheneicosanoyl-CoA; LysoPA(i-21:0/0:0); NAD; NADH; Octanoyl-CoA; PA(i-21:0/21:0); Phosphate; TG(i-21:0/21:0/8:0); Water

Reactions among these elements:
1. Dihydroxyacetone phosphate + NADH => Glycerol 3-phosphate + NAD; enzyme: Glycerol-3-phosphate dehydrogenase [NAD(+)], cytoplasmic (Gpd1)
2. Isoheneicosanoyl-CoA + Glycerol 3-phosphate => Coenzyme A + LysoPA(i-21:0/0:0); enzyme: Glycerol-3-phosphate acyltransferase (Gpam)
3. LysoPA(i-21:0/0:0) + Heneicosanoyl-CoA => Coenzyme A + PA(i-21:0/21:0); enzyme: 1-Acyl-sn-glycerol-3-phosphate acyltransferase
4. PA(i-21:0/21:0) + Water => DG(i-21:0/21:0/0:0) + Phosphate; enzyme: Phosphatidate phosphatase
5. DG(i-21:0/21:0/0:0) + Octanoyl-CoA => TG(i-21:0/21:0/8:0) + Coenzyme A; enzyme: Diacylglycerol O-acyltransferase

References:
PMID 3027100, PMID 3755721, PMID 3015943, PMID 1721057, PMID 16682971, PMID 16141072, PMID 9299423, PMID 14656967, PMID 15367102, PMID 11792863, PMID 11138012, PMID 9789033